One subsystem of AGORA2 Clostridium clostridioforme 90A8, a genome-scale metabolic model of Clostridium clostridioforme 90A8, version 2.01: 19 reactions and 5 genes.

1. alpha-amino acid:NAD+ oxidoreductase (deaminating)
   alpha-Amino acid + H2O + NAD+ <-> 2-Oxocarboxylate + NADH + Ammonium  (cytosol)
   Genes: WP_002587582.1

2. Hydrolysis of L-alanyl-L-aspartate, EC 3.4.11.23
   L-alanyl-L-aspartate + H2O <-> L-alanine + L-aspartate  (cytosol)
   Genes: (HMPREF1090_RS13680 or WP_002587387.1) or HMPREF1090_RS27540 or HMPREF1090_RS12800

3. Hydrolysis of L-alanyl-L-glutamine, EC 3.4.11.23
   L-alanyl-L-glutamine + H2O <-> L-alanine + L-glutamine  (cytosol)
   Genes: (WP_002587387.1 or HMPREF1090_RS13680) or HMPREF1090_RS27540 or HMPREF1090_RS12800

4. Hydrolysis of L-alanyl-L-glutamate, EC 3.4.11.23
   L-alanyl-L-glutamate + H2O <-> L-alanine + L-glutamate  (cytosol)
   Genes: (WP_002587387.1 or HMPREF1090_RS13680) or HMPREF1090_RS27540 or HMPREF1090_RS12800

5. Hydrolysis of L-alanylglycine, EC 3.4.11.23
   L-alanylglycine + H2O <-> L-alanine + Glycine  (cytosol)
   Genes: (WP_002587387.1 or HMPREF1090_RS13680) or HMPREF1090_RS27540 or HMPREF1090_RS12800

6. Hydrolysis of L-alanyl-L-histidine, EC 3.4.11.23
   L-alanyl-L-histidine + H2O <-> L-alanine + L-histidine  (cytosol)
   Genes: (HMPREF1090_RS13680 or WP_002587387.1) or HMPREF1090_RS27540 or HMPREF1090_RS12800

7. Hydrolysis of L-alanyl-L-leucine, EC 3.4.11.23
   L-alanyl-L-leucine + H2O <-> L-alanine + L-leucine  (cytosol)
   Genes: (WP_002587387.1 or HMPREF1090_RS13680) or HMPREF1090_RS27540 or HMPREF1090_RS12800

8. Hydrolysis of L-alanyl-L-threonine, EC 3.4.11.23
   L-alanyl-L-threonine + H2O <-> L-alanine + L-threonine  (cytosol)
   Genes: (WP_002587387.1 or HMPREF1090_RS13680) or HMPREF1090_RS27540 or HMPREF1090_RS12800

9. Hydrolysis of L-methionyl-L-alanine, EC 3.4.11.23
   H2O + L-methionyl-L-alanine <-> L-alanine + L-methionine  (cytosol)
   Genes: (HMPREF1090_RS13680 or WP_002587387.1) or HMPREF1090_RS27540 or HMPREF1090_RS12800

10. Hydrolysis of Glycyl-L-methionine, EC 3.4.11.23
   Glycyl-L-methionine + H2O <-> Glycine + L-methionine  (cytosol)
   Genes: (WP_002587387.1 or HMPREF1090_RS13680) or HMPREF1090_RS27540 or HMPREF1090_RS12800

11. Hydrolysis of Glycyl-L-asparagine, EC 3.4.11.23
   Glycyl-L-asparagine + H2O <-> L-asparagine + Glycine  (cytosol)
   Genes: (HMPREF1090_RS13680 or WP_002587387.1) or HMPREF1090_RS27540 or HMPREF1090_RS12800

12. Hydrolysis of Glycyl-L-aspartate, EC 3.4.11.23
   Glycyl-L-aspartate + H2O <-> L-aspartate + Glycine  (cytosol)
   Genes: (WP_002587387.1 or HMPREF1090_RS13680) or HMPREF1090_RS27540 or HMPREF1090_RS12800

13. Hydrolysis of Glycyl-L-glutamine, EC 3.4.11.23
   Glycyl-L-glutamine + H2O <-> L-glutamine + Glycine  (cytosol)
   Genes: (HMPREF1090_RS13680 or WP_002587387.1) or HMPREF1090_RS27540 or HMPREF1090_RS12800

14. Hydrolysis of Glycyl-L-glutamate, EC 3.4.11.23
   Glycyl-L-glutamate + H2O <-> L-glutamate + Glycine  (cytosol)
   Genes: (WP_002587387.1 or HMPREF1090_RS13680) or HMPREF1090_RS27540 or HMPREF1090_RS12800

15. Hydrolysis of Glycylleucine, EC 3.4.11.2
   Glycylleucine + H2O <-> Glycine + L-leucine  (cytosol)
   Genes: (WP_002587387.1 or HMPREF1090_RS13680) or HMPREF1090_RS27540 or HMPREF1090_RS12800

16. Hydrolysis of Glycylphenylalanine, EC 3.4.11.2
   Glycylphenylalanine + H2O <-> Glycine + L-phenylalanine  (cytosol)
   Genes: (WP_002587387.1 or HMPREF1090_RS13680) or HMPREF1090_RS27540 or HMPREF1090_RS12800

17. Hydrolysis of Prolylglycine, EC 3.4.13.18
   Glycylproline + H2O <-> Glycine + L-proline  (cytosol)
   Genes: (WP_002587387.1 or HMPREF1090_RS13680) or HMPREF1090_RS27540 or HMPREF1090_RS12800

18. Hydrolysis of Glycyl-L-tyrosine, EC 3.4.11.23
   Glycyl-L-tyrosine + H2O <-> Glycine + L-tyrosine  (cytosol)
   Genes: (HMPREF1090_RS13680 or WP_002587387.1) or HMPREF1090_RS27540 or HMPREF1090_RS12800

19. Gly-Cys aminopeptidase
   Gly-Cys + H2O -> L-cysteine + Glycine  (cytosol)
   Genes: (HMPREF1090_RS13680 or WP_002587387.1) or HMPREF1090_RS27540 or HMPREF1090_RS12800

Genes: WP_002587582.1, HMPREF1090_RS13680, WP_002587387.1, HMPREF1090_RS27540, HMPREF1090_RS12800

Subsystem: Peptide metabolism